SRR9275420.asm1 (Gibbons-Lab/2021_microbiome_course_data): Glycolysis / Gluconeogenesis
Organism: an organism or community that the file does not name
24 reactions and 26 genes.
The model file names no subsystems; reactions are grouped by the subsystem or pathway that their identifiers have in BiGG, VMH, KEGG or MetaCyc, so a group may be only a fragment of its pathway.

1. Alcohol dehydrogenase (ethanol, NADP) (ALCD2y), EC 1.1.1.1, 1.1.1.184, 1.1.1.2, 1.1.1.21, 1.1.1.71
   Ethanol + NADP+ <=> Acetaldehyde + H+ + NADPH  (cytosol)
   Genes: k141_16_163 or k141_18_17

2. Enolase (ENO), EC 4.2.1.11
   D-Glycerate 2-phosphate <=> H2O + Phosphoenolpyruvate  (cytosol)
   Genes: k141_16_10

3. Pyruvate kinase (PYK), EC 2.7.1.40
   ADP + H+ + Phosphoenolpyruvate => ATP + Pyruvate  (cytosol)
   Genes: k141_32_25

4. L-lactate dehydrogenase (LDH_L), EC 1.1.1.27
   L-Lactate + NAD+ <=> H+ + NADH + Pyruvate  (cytosol)
   Genes: k141_21_208

5. Pyruvate dehydrogenase (PDH), EC 1.2.1.51, 1.2.4.1, 1.8.1.4, 2.3.1.12
   CoA + NAD+ + Pyruvate => Acetyl-CoA + CO2 + NADH  (cytosol)
   Genes: k141_13_28

6. Phosphoenolpyruvate synthase (PPS), EC 2.7.9.2
   ATP + H2O + Pyruvate => AMP + 2 H+ + Phosphoenolpyruvate + Phosphate  (cytosol)
   Genes: k141_25_16

7. Fructose-bisphosphate aldolase (FBA), EC 4.1.2.13
   D-Fructose 1,6-bisphosphate <=> Dihydroxyacetone phosphate + Glyceraldehyde 3-phosphate  (cytosol)
   Genes: k141_8_73

8. Triose-phosphate isomerase (TPI), EC 5.3.1.1
   Dihydroxyacetone phosphate <=> Glyceraldehyde 3-phosphate  (cytosol)
   Genes: k141_32_264 or k141_32_265

9. Glyceraldehyde-3-phosphate dehydrogenase (GAPD), EC 1.2.1.12, 1.2.1.59
   Glyceraldehyde 3-phosphate + NAD+ + Phosphate <=> 3-Phospho-D-glyceroyl phosphate + H+ + NADH  (cytosol)
   Genes: k141_21_171

10. Glyceraldehyde-3-phosphate dehydrogenase (NAD(P)+) (phosphorylating) (GAPDi_nadp), EC 1.2.1.13, 1.2.1.59
   3-Phospho-D-glyceroyl phosphate + H+ + NADPH => Glyceraldehyde 3-phosphate + NADP+ + Phosphate  (cytosol)
   Genes: k141_21_171

11. Phosphoglycerate kinase (PGK), EC 2.7.2.3
   3-Phospho-D-glycerate + ATP <=> 3-Phospho-D-glyceroyl phosphate + ADP  (cytosol)
   Genes: k141_32_265

12. Fructose-bisphosphatase (FBP), EC 3.1.3.11
   D-Fructose 1,6-bisphosphate + H2O => D-Fructose 6-phosphate + Phosphate  (cytosol)
   Genes: k141_16_128 or k141_21_26

13. Glucose 6 phosphate isomerase (G6PI3), EC 5.3.1.9
   Beta D glucose 6 phosphate <=> D-Fructose 6-phosphate  (cytosol)
   Genes: k141_25_78

14. Glucose-6-phosphate isomerase (PGI), EC 5.3.1.9
   D-Glucose 6-phosphate <=> D-Fructose 6-phosphate  (cytosol)
   Genes: k141_25_78

15. Glucose-6-phosphateisomerase,glycosome (PGI1c)
   Alpha-D-glucose 6 phosphate <=> D-Fructose 6-phosphate  (cytosol)
   Genes: k141_25_78

16. Glucose-1-phosphatase (G1PP), EC 3.1.3.10
   D-Glucose 1-phosphate + H2O => D-Glucose + Phosphate  (cytosol)
   Genes: k141_13_68 or k141_21_26

17. Hexokinase (D-glucose:ATP) (HEX1), EC 2.7.1.1, 2.7.1.2
   ATP + D-Glucose => ADP + D-Glucose 6-phosphate + H+  (cytosol)
   Genes: k141_13_15 or k141_16_380 or k141_21_187 or k141_27_7

18. Glucose-6-phosphate phosphatase (G6PP), EC 3.1.3.58, 3.1.3.9
   D-Glucose 6-phosphate + H2O => D-Glucose + Phosphate  (cytosol)
   Genes: k141_13_15 or k141_13_68 or k141_16_237

19. Glycine-cleavage complex (GCCc), EC 1.8.1.4
   Dihydrolipolprotein H2S2X + NAD+ => H+ + Lipoylprotein S2X + NADH  (cytosol)
   Genes: k141_13_28 or k141_4_16

20. Glucose-1-phosphate adenylyltransferase (GLGC), EC 2.7.7.27
   ATP + D-Glucose 1-phosphate + H+ => ADPglucose + Diphosphate  (cytosol)
   Genes: k141_32_125

21. Glucokinase/hexokinase (glc-A) (GLUKA_1)
   ATP + Alpha D-glucose => ADP + Alpha-D-glucose 6 phosphate + H+  (cytosol)
   Genes: k141_16_380

22. Phosphoglycerate mutase (PGM), EC 5.4.2.1, 5.4.2.11, 5.4.2.12
   D-Glycerate 2-phosphate <=> 3-Phospho-D-glycerate  (cytosol)
   Genes: k141_16_317 or k141_32_106

23. 1,4-alpha-glucan branching enzyme (glycogen -> bglycogen) (GLBRAN2), EC 2.4.1.18
   Glycogen C6H10O5 => Branching glycogen  (cytosol)
   Genes: k141_32_13

24. Glycogen debranching enzyme (bglycogen -> glycogen) (GLDBRAN2), EC 2.4.1.18
   Branching glycogen => Glycogen C6H10O5  (cytosol)
   Genes: k141_32_30